Brevundimonas-naejangsanensis (paromita98/RECONSTRUCTION-OF-GENOME-SCALE-METABOLIC-MODEL): sphingosine and sphingosine-1-phosphate metabolism
Organism: Brevundimonas naejangsanensis
63 reactions and 12 genes.

- H2O + NADP + 2,5-Dioxopentanoate <=> 2 H+ + NADPH + 2-Oxoglutarate in the cytosol. 2,5-dioxopentanoate:NADP+ 5-oxidoreductase (EC 1.2.1.26), encoded by NZ_CP032707_1_1326563_1327969 or NZ_CP032707_1_1634255_1632834 or NZ_CP032707_1_2027115_2025856. KEGG R00264; MetaNetX MNXR106443.
- H2O + NAD + Acetaldehyde => 2 H+ + NADH + Acetate in the cytosol. Acetaldehyde:NAD+ oxidoreductase (EC 1.2.1.5), encoded by NZ_CP032707_1_1326563_1327969 or NZ_CP032707_1_1634255_1632834 or NZ_CP032707_1_2027295_2025856. KEGG R00710; MetaNetX MNXR95749.
- 2 H+ + NADH + beta-Alanine <=> H2O + NAD + 3-Aminopropanal in the cytosol. 3-aminopropanal:NAD+ oxidoreductase (EC 1.2.1.5), encoded by NZ_CP032707_1_1326563_1327969 or NZ_CP032707_1_1634255_1632834 or NZ_CP032707_1_2027295_2025856. KEGG R00904; MetaNetX MNXR95748.
- ATP + CoA + Butyrate => PPi + H+ + AMP + Butyryl-CoA in the cytosol. Butanoate:CoA ligase (AMP-forming) (EC 6.2.1.3), no gene assigned. KEGG R01176; MetaNetX MNXR106852.
- H+ + NADPH + (2E)-Hexadecenoyl-CoA => NADP + Palmitoyl-CoA in the cytosol. hexadecanoyl-CoA:NADP+ trans-2-oxidoreductase (EC 1.3.1.8), encoded by NZ_CP032707_1_2055313_2054186. KEGG R01278; MetaNetX MNXR95375.
- ATP + CoA + Palmitate => PPi + H+ + AMP + Palmitoyl-CoA in the cytosol. Palmitate:CoA ligase (AMP-forming) (EC 6.2.1.3), no gene assigned. KEGG R01280; MetaNetX MNXR99153.
- H2O + NAD + D-Glyceraldehyde => 2 H+ + NADH + Glycerate in the cytosol. D-Glyceraldehyde:NAD+ oxidoreductase (EC 1.2.1.3, 1.1.1.70), encoded by NZ_CP032707_1_1326563_1327969 or NZ_CP032707_1_1634255_1632834 or NZ_CP032707_1_2027295_2025856. KEGG R01752; MetaNetX MNXR100310.
- H2O + NADP + 4-Aminobutanal => 2 H+ + NADPH + GABA in the cytosol. 4-Aminobutyraldehyde:NAD+ oxidoreductase (EC 1.2.1.3, 1.1.1.70), encoded by NZ_CP032707_1_1326563_1327969 or NZ_CP032707_1_1634255_1632834 or NZ_CP032707_1_2027295_2025856. KEGG R01986; MetaNetX MNXR94991.
- H+ + NADPH + 2-trans-Hexadecenal => NADP + Hexadecanal in the cytosol. hexadecanal:NADP+ delta2-oxidoreductase (EC 1.3.1.27), encoded by NZ_CP032707_1_1094062_1092737 or NZ_CP032707_1_1205487_1207184 or NZ_CP032707_1_1353201_1354202 or NZ_CP032707_1_2158309_2159493 or NZ_CP032707_1_537318_536062 or NZ_CP032707_1_984374_983208. KEGG R02463; MetaNetX MNXR107525.
- H2O + NAD + 4-Aminobutanal => 2 H+ + NADH + GABA in the cytosol. 4-aminobutanal:NAD+ 1-oxidoreductase (EC 1.2.1.3, 1.1.1.70), encoded by NZ_CP032707_1_1326563_1327969 or NZ_CP032707_1_1634255_1632834 or NZ_CP032707_1_2027295_2025856. KEGG R02549; MetaNetX MNXR95191.
- H2O + NAD + Indoleacetaldehyde <=> 2 H+ + NADH + Indoleacetate in the cytosol. Indole-3-acetaldehyde:NAD+ oxidoreductase (EC 1.2.1.3, 1.1.1.70), encoded by NZ_CP032707_1_1326563_1327969 or NZ_CP032707_1_1634255_1632834 or NZ_CP032707_1_2027295_2025856. KEGG R02678; MetaNetX MNXR95744.
- H2O + NAD + 2-Propyn-1-al <=> 2 H+ + NADH + Propynoate in the cytosol. 2-Propyn-1-al:NAD+ oxidoreductase (EC 1.2.1.3, 1.1.1.70), encoded by NZ_CP032707_1_1326563_1327969 or NZ_CP032707_1_1634255_1632834 or NZ_CP032707_1_2027295_2025856. KEGG R02940; MetaNetX MNXR107839.
- 2 H2O + NAD + Glucurone => 3 H+ + NADH + D-Glucarate in the cytosol. D-Glucuronolactone:NAD+ oxidoreductase (EC 1.2.1.3, 1.1.1.70), encoded by NZ_CP032707_1_1326563_1327969 or NZ_CP032707_1_1634255_1632834 or NZ_CP032707_1_2027295_2025856. KEGG R02957; MetaNetX MNXR95753.
- H2O + NAD + 4-Trimethylammoniobutanal <=> 2 H+ + NADH + gamma-butyrobetaine in the cytosol. 4-Trimethylammoniobutanal:NAD+ 1-oxidoreductase (EC 1.2.1.47), encoded by NZ_CP032707_1_1326563_1327969 or NZ_CP032707_1_1634273_1632831 or NZ_CP032707_1_2027115_2025856. KEGG R03283; MetaNetX MNXR108074.
- H2O + NAD + Protocatechuatealdehyde <=> 2 H+ + NADH + Homoprotocatechuate in the cytosol. 3,4-Dihydroxyphenylacetaldehyde:NAD+ oxidoreductase (EC 1.2.1.29), encoded by NZ_CP032707_1_1326563_1327969 or NZ_CP032707_1_1634255_1632834 or NZ_CP032707_1_2027295_2025856. KEGG R03300; MetaNetX MNXR94831.
- H+ + NADPH + (2E)-Octenoyl-CoA => NADP + Octanoyl-CoA in the cytosol. trans-Oct-2-enoyl-CoA reductase (EC 1.3.1.8), encoded by NZ_CP032707_1_2055313_2054186. KEGG R03776; MetaNetX MNXR95371.
- H+ + NADPH + (2E)-Dodecenoyl-CoA => NADP + Lauroyl-CoA in the cytosol. trans-Dodec-2-enoyl-CoA reductase (EC 1.3.1.8), encoded by NZ_CP032707_1_2055313_2054186. KEGG R03856; MetaNetX MNXR95373.
- H2O + NAD + 3-Oxo-2-methylpropanoate <=> 2 H+ + NADH + Methylmalonate in the cytosol. (S)-Methylmalonate semialdehyde:NAD+ oxidoreductase (EC 1.2.1.3, 1.1.1.70), encoded by NZ_CP032707_1_1326563_1327969 or NZ_CP032707_1_1634255_1632834 or NZ_CP032707_1_2027295_2025856.
- H+ + NADPH + (2E)-Tetradecenoyl-CoA => NADP + Myristoyl-CoA in the cytosol. trans-Tetradec-2-enoyl-CoA reductase (EC 1.3.1.8), encoded by NZ_CP032707_1_2055313_2054186. KEGG R03989; MetaNetX MNXR95374.
- H2O + NAD + Imidazole acetaldehyde <=> 2 H+ + NADH + 4-Imidazoleacetate in the cytosol. Imidazole acetaldehyde:NAD+ oxidoreductase (EC 1.2.1.3, 1.1.1.70), encoded by NZ_CP032707_1_1326563_1327969 or NZ_CP032707_1_1634255_1632834 or NZ_CP032707_1_2027295_2025856. KEGG R04065; MetaNetX MNXR95745.
- H2O + NAD + 3alpha,7alpha-Dihydroxy-5beta-cholestan-26-al <=> 2 H+ + NADH + 3alpha,7alpha-Dihydroxy-5beta-cholestanate in the cytosol. 3alpha,7alpha-Dihydroxy-5beta-cholestan-26-al:NAD+ oxidoreductase (EC 1.2.1.3, 1.1.1.70), encoded by NZ_CP032707_1_1326563_1327969 or NZ_CP032707_1_1634255_1632834 or NZ_CP032707_1_2027295_2025856. KEGG R04506; MetaNetX MNXR108934.
- H+ + NADPH + (2E)-Decenoyl-CoA => NADP + Decanoyl-CoA in the cytosol. trans-Dec-2-enoyl-CoA reductase (EC 1.3.1.8), encoded by NZ_CP032707_1_2055313_2054186. KEGG R04753; MetaNetX MNXR109094.
- H2O + NAD + 3,4-Dihydroxymandelaldehyde <=> 2 H+ + NADH + Dihydroxymandelic acid in the cytosol. 3,4-Dihydroxymandelaldehyde:NAD+ oxidoreductase (EC 1.2.1.5), encoded by NZ_CP032707_1_1326563_1327969 or NZ_CP032707_1_1634255_1632834 or NZ_CP032707_1_2027295_2025856. KEGG R04882; MetaNetX MNXR109188.
- H2O + NAD + 3-Methoxy-4-hydroxyphenylglycolaldehyde <=> 2 H+ + NADH + Vanillylmandelic acid in the cytosol. 3-Methoxy-4-hydroxyphenylglycolaldehyde:NAD+ oxidoreductase (EC 1.2.1.5), encoded by NZ_CP032707_1_1326563_1327969 or NZ_CP032707_1_1634255_1632834 or NZ_CP032707_1_2027295_2025856. KEGG R04891; MetaNetX MNXR109196.
- H2O + NAD + 5-Hydroxyindoleacetaldehyde <=> 2 H+ + NADH + 5-Hydroxyindoleacetate in the cytosol. 5-Hydroxyindoleacetaldehyde:NAD+ oxidoreductase (EC 1.2.1.3, 1.1.1.70), encoded by NZ_CP032707_1_1326563_1327969 or NZ_CP032707_1_1634255_1632834 or NZ_CP032707_1_2027295_2025856. KEGG R04903; MetaNetX MNXR109205.
- H2O + NAD + N4-Acetylaminobutanal <=> 2 H+ + NADH + 4-Acetamidobutanoate in the cytosol. N4-Acetylaminobutanal:NAD+ oxidoreductase (EC 1.2.1.3, 1.1.1.70), encoded by NZ_CP032707_1_1326563_1327969 or NZ_CP032707_1_1634255_1632834 or NZ_CP032707_1_2027295_2025856. KEGG R05050; MetaNetX MNXR101805.
- H2O + NAD + 2-Chloroethanal <=> 2 H+ + NADH + Chloroacetic acid in the cytosol. Chloroacetaldehyde:NAD+ oxidoreductase (EC 1.2.1.3, 1.1.1.70), encoded by NZ_CP032707_1_1326563_1327969 or NZ_CP032707_1_1634255_1632834 or NZ_CP032707_1_2027295_2025856. KEGG R05286; MetaNetX MNXR109457.
- H2O + NAD + Perillaldehyde <=> 2 H+ + NADH + Perillic acid in the cytosol. Aldehyde:NAD+ oxidoreductase (EC 1.2.1.3, 1.1.1.70), encoded by NZ_CP032707_1_1326563_1327969 or NZ_CP032707_1_1634255_1632834 or NZ_CP032707_1_2027295_2025856. KEGG R06366; MetaNetX MNXR110183.
- H+ + NADPH + (2E)-Hexenoyl-CoA => NADP + Hexanoyl-CoA in the cytosol. trans-Hex-2-enoyl-CoA reductase (EC 1.3.1.8), encoded by NZ_CP032707_1_2055313_2054186. KEGG R06985; MetaNetX MNXR110699.
- ATP + CoA + fa1 => PPi + AMP + fa1coa in the cytosol. FACOAL140(ISO) (EC 6.2.1.3), no gene assigned.
- ATP + CoA + fa4 => PPi + AMP + fa4coa in the cytosol. FACOAL150(anteiso) (EC 6.2.1.3), no gene assigned.
- ATP + CoA + fa3 => PPi + AMP + fa3coa in the cytosol. FACOAL150(ISO) (EC 6.2.1.3), no gene assigned.
- ATP + CoA + fa6 => PPi + AMP + fa6coa in the cytosol. FACOAL160(ISO) (EC 6.2.1.3), no gene assigned.
- ATP + CoA + fa12 => PPi + AMP + fa12coa in the cytosol. FACOAL170(anteiso) (EC 6.2.1.3), no gene assigned.
- ATP + CoA + fa11 => PPi + AMP + fa11coa in the cytosol. FACOAL170(ISO) (EC 6.2.1.3), no gene assigned.
- ATP + CoA + Myristic acid => PPi + H+ + AMP + Myristoyl-CoA in the cytosol. acyl-coenzyme A ligase (EC 6.2.1.3), no gene assigned.
- ATP [cytosol] + CoA [cytosol] + H+ [extracellular space] + Decanoate [extracellular space] => PPi [cytosol] + 2 H+ [cytosol] + AMP [cytosol] + Decanoyl-CoA [cytosol]. fatty-acid-CoA ligase (decanoate transport via vectoral Co-A coupling) (EC 6.2.1.3), no gene assigned.
- ATP [cytosol] + CoA [cytosol] + H+ [extracellular space] + ddca [extracellular space] => PPi [cytosol] + 2 H+ [cytosol] + AMP [cytosol] + Lauroyl-CoA [cytosol]. fatty-acid-CoA ligase (dodecanoate transport via vectoral Co-A coupling) (EC 6.2.1.3), no gene assigned.
- ATP [cytosol] + CoA [cytosol] + H+ [extracellular space] + Myristic acid [extracellular space] => PPi [cytosol] + 2 H+ [cytosol] + AMP [cytosol] + Myristoyl-CoA [cytosol]. fatty-acid-CoA ligase (tetradecanoate transport via vectoral Co-A coupling) (EC 6.2.1.3), no gene assigned.
- ATP [cytosol] + CoA [cytosol] + H+ [extracellular space] + tetradecenoate [extracellular space] => PPi [cytosol] + H+ [cytosol] + AMP [cytosol] + Tetradecenoyl-CoA [cytosol]. fatty-acid-CoA ligase (tetradecenoate transport via vectoral Co-A coupling) (EC 6.2.1.3), no gene assigned.
- ATP [cytosol] + CoA [cytosol] + H+ [extracellular space] + Palmitate [extracellular space] => PPi [cytosol] + 2 H+ [cytosol] + AMP [cytosol] + Palmitoyl-CoA [cytosol]. fatty-acid-CoA ligase (hexadecanoate transport via vectoral Co-A coupling) (EC 6.2.1.3), no gene assigned.
- ATP [cytosol] + CoA [cytosol] + H+ [extracellular space] + hexadecenoate [extracellular space] => PPi [cytosol] + H+ [cytosol] + AMP [cytosol] + Hexadecenoyl-CoA [cytosol]. fatty-acid-CoA ligase (hexadecenoate transport via vectoral Co-A coupling) (EC 6.2.1.3), no gene assigned.
- ATP [cytosol] + CoA [cytosol] + H+ [extracellular space] + ocdca [extracellular space] => PPi [cytosol] + 2 H+ [cytosol] + AMP [cytosol] + strcoa [cytosol]. fatty-acid-CoA ligase (octadecanoate transport via vectoral Co-A coupling) (EC 6.2.1.3), no gene assigned.
- ATP [cytosol] + CoA [cytosol] + H+ [extracellular space] + octadecenoate [extracellular space] => PPi [cytosol] + H+ [cytosol] + AMP [cytosol] + Octadecenoyl-CoA [cytosol]. fatty-acid-CoA ligase (octadecenoate transport via vectoral Co-A coupling) (EC 6.2.1.3), no gene assigned.
- ATP [cytosol] + CoA [cytosol] + H+ [extracellular space] + Hexanoate [extracellular space] => PPi [cytosol] + 2 H+ [cytosol] + AMP [cytosol] + Hexanoyl-CoA [cytosol]. fatty-acid-CoA ligase (hexanoate transport via vectoral Co-A coupling) (EC 6.2.1.3), no gene assigned.
- ATP [cytosol] + CoA [cytosol] + H+ [extracellular space] + octanoate [extracellular space] => PPi [cytosol] + 2 H+ [cytosol] + AMP [cytosol] + Octanoyl-CoA [cytosol]. fatty-acid-CoA ligase (octanoate transport via vectoral Co-A coupling) (EC 6.2.1.3), no gene assigned.
- ATP + CoA + octadecynoate => PPi + AMP + Octadecynoyl-CoA in the cytosol. fatty-acid--CoA ligase (octadecynoate) (EC 6.2.1.3), no gene assigned.
- ATP + CoA + ocdca => PPi + H+ + AMP + strcoa in the cytosol. acyl-coenzyme A ligase (EC 6.2.1.3), no gene assigned. MetaNetX MNXR99164.
- ATP + CoA + ddca => PPi + H+ + AMP + Lauroyl-CoA in the cytosol. acyl-coenzyme A ligase (EC 6.2.1.3), no gene assigned. MetaNetX MNXR120051.
- ATP + CoA + Decanoate => PPi + H+ + AMP + Decanoyl-CoA in the cytosol. fatty-acid--CoA ligase (decanoate), peroxisomal (EC 6.2.1.3), no gene assigned. MetaNetX MNXR118203.
- H2O + NAD + octanal <=> 2 H+ + NADH + octanoate in the cytosol. 1-octanal dehydrogenase (NAD+) (EC 1.2.1.3, 1.1.1.70), encoded by NZ_CP032707_1_1326563_1327969 or NZ_CP032707_1_1634255_1632834 or NZ_CP032707_1_2027295_2025856. MetaNetX MNXR95760.
- ATP + CoA + octanoate => PPi + H+ + AMP + Octanoyl-CoA in the cytosol. octanoyl-CoA ligase (EC 6.2.1.3), no gene assigned. MetaNetX MNXR99205.
- H2O + NAD + 1-Octanal <=> 2 H+ + NADH + octanoate in the cytosol. fatty aldehyde dehydrogenase (EC 1.2.1.3, 1.1.1.70), encoded by NZ_CP032707_1_1326563_1327969 or NZ_CP032707_1_1634255_1632834 or NZ_CP032707_1_2027295_2025856.
- ATP + CoA + Fatty acid (Iso-C16:1) <=> PPi + H+ + AMP + Iso-C16:1 CoA in the cytosol. fatty-acid--CoA ligase (Iso-C16:1) (EC 6.2.1.3), no gene assigned.
- ATP + CoA + Fatty acid (Anteiso-C17:1) <=> PPi + H+ + AMP + Anteiso-C17:1 CoA in the cytosol. fatty-acid--CoA ligase (anteiso-C17:1) (EC 6.2.1.3), no gene assigned.
- ATP + CoA + Fatty acid (Iso-C17:1) <=> PPi + H+ + AMP + Iso-C17:1 CoA in the cytosol. fatty-acid--CoA ligase (Iso-C17:1) (EC 6.2.1.3), no gene assigned.
- ATP + CoA + fa1 => PPi + AMP + Iso-C14:0 CoA in the cytosol. fatty-acid--CoA ligase (Iso-C14:0) (EC 6.2.1.3), no gene assigned.
- ATP + CoA + fa4 => PPi + AMP + Anteiso-C15:0 CoA in the cytosol. fatty-acid--CoA ligase (anteiso-C15:0) (EC 6.2.1.3), no gene assigned.
- ATP + CoA + fa3 => PPi + AMP + Iso-C15:0 CoA in the cytosol. fatty-acid--CoA ligase (Iso-C15:0) (EC 6.2.1.3), no gene assigned.
- ATP + CoA + fa6 => PPi + AMP + Iso-C16:0 CoA in the cytosol. fatty-acid--CoA ligase (Iso-C16:0) (EC 6.2.1.3), no gene assigned.
- ATP + CoA + fa11 => PPi + AMP + Iso-C17:0 CoA in the cytosol. fatty-acid--CoA ligase (Iso-C17:0) (EC 6.2.1.3), no gene assigned.
- ATP + CoA + Oleate => PPi + H+ + AMP + cis-octadec-9-enoyl-coa in the cytosol. acyl coa transferase (c18:1(c9)) (EC 6.2.1.3), no gene assigned. MetaNetX MNXR122919.
- H2O + NAD + 3-Butyn-1-al <=> 2 H+ + NADH + 3-Butynoate in the cytosol. 3-Butyn-1-al:NAD+ oxidoreductase (EC 1.2.1.3, 1.1.1.70), encoded by NZ_CP032707_1_1326563_1327969 or NZ_CP032707_1_1634255_1632834 or NZ_CP032707_1_2027295_2025856.